A KEGG organism pathway
Organism: Acetobacter pasteurianus IFO 3283-26 (Prokaryotes > Bacteria > Alphaproteobacteria > Acetobacter)
Genes are placed on KEGG's reference pathway by orthology. The organism may not use every step.
Only part of this genome's gene assignments is listed here.

## Reaction sequence 1 (genes listed for only part of it)
Step 1: GTP => 2,5-Diamino-6-(5-phospho-D-ribosylamino)pyrimidin-4(3H)-one. GTP + 4 H2O <=> Formate + 2,5-Diamino-6-(5-phospho-D-ribosylamino)pyrimidin-4(3H)-one + 2 Orthophosphate (R00425, EC 3.5.4.25). Catalysed by 3,4-dihydroxy 2-butanone 4-phosphate synthase / GTP cyclohydrolase II: APA26_18560.
Step 2: 2,5-Diamino-6-(5-phospho-D-ribosylamino)pyrimidin-4(3H)-one => 5-Amino-6-(5'-phosphoribosylamino)uracil. 2,5-Diamino-6-(5-phospho-D-ribosylamino)pyrimidin-4(3H)-one + H2O <=> 5-Amino-6-(5'-phosphoribosylamino)uracil + Ammonia (R03459, EC 3.5.4.26). Catalysed by diaminohydroxyphosphoribosylaminopyrimidine deaminase / 5-amino-6-(5-phosphoribosylamino)uracil reductase: ribD (APA26_18580).
Step 3: 5-Amino-6-(5'-phosphoribosylamino)uracil => 5-Amino-6-(5'-phospho-D-ribitylamino)uracil. 5-Amino-6-(5'-phospho-D-ribitylamino)uracil + NADP+ <=> 5-Amino-6-(5'-phosphoribosylamino)uracil + NADPH + H+ (R03458, EC 1.1.1.193). Catalysed by diaminohydroxyphosphoribosylaminopyrimidine deaminase / 5-amino-6-(5-phosphoribosylamino)uracil reductase: ribD.
Step 4: 5-Amino-6-(5'-phospho-D-ribitylamino)uracil => 5-Amino-6-(1-D-ribitylamino)uracil. Reaction R07280.
Step 5: New starting compound: D-Ribulose 5-phosphate => L-3,4-Dihydroxybutan-2-one 4-phosphate. D-Ribulose 5-phosphate <=> L-3,4-Dihydroxybutan-2-one 4-phosphate + Formate (R07281, EC 4.1.99.12). Catalysed by 3,4-dihydroxy 2-butanone 4-phosphate synthase / GTP cyclohydrolase II: APA26_18560.
Step 6: 5-Amino-6-(1-D-ribitylamino)uracil + L-3,4-Dihydroxybutan-2-one 4-phosphate => 6,7-Dimethyl-8-(D-ribityl)lumazine. 5-Amino-6-(1-D-ribitylamino)uracil + L-3,4-Dihydroxybutan-2-one 4-phosphate <=> 6,7-Dimethyl-8-(D-ribityl)lumazine + 2 H2O + Orthophosphate (R04457, EC 2.5.1.78). Catalysed by 6,7-dimethyl-8-ribityllumazine synthase: APA26_18550.
Step 7: 6,7-Dimethyl-8-(D-ribityl)lumazine => Riboflavin. 2 6,7-Dimethyl-8-(D-ribityl)lumazine <=> Riboflavin + 5-Amino-6-(1-D-ribitylamino)uracil (R00066, EC 2.5.1.9). Catalysed by riboflavin synthase: APA26_18570.
Step 8: Riboflavin => FMN. ATP + Riboflavin <=> ADP + FMN (R00549, EC 2.7.1.26). Catalysed by riboflavin kinase / FMN adenylyltransferase: ribF (APA26_07370).
Step 9: FMN => FAD. ATP + FMN <=> Diphosphate + FAD (R00161, EC 2.7.7.2). Catalysed by riboflavin kinase / FMN adenylyltransferase: ribF.

## Further reactions
FMN => Riboflavin. FMN + H2O <=> Riboflavin + Orthophosphate (R00548, EC 3.1.3.2). Catalysed by 4-phytase / acid phosphatase: APA26_03230; acid phosphatase (class A): APA26_15150.
Reduced FMN => Dimethylbenzimidazole. Reduced FMN + Oxygen <=> Dimethylbenzimidazole + D-Erythrose 4-phosphate + H2O (R09083, EC 1.13.11.79). Catalysed by 5,6-dimethylbenzimidazole synthase: APA26_22470.
Dimethylallyl diphosphate => Dimethylallyl phosphate. Dimethylallyl diphosphate + H2O <=> Dimethylallyl phosphate + Orthophosphate (R12896, EC 3.6.1.-). Catalysed by ADP-ribose diphosphatase: APA26_26760.

The pathway described above: Riboflavin metabolism - Acetobacter pasteurianus IFO 3283-26
KEGG pathway apx00740
Class: Metabolism > Metabolism of cofactors and vitamins
